One subsystem of NGO_556 (aimeepotter/Gc_GENRE_2022), a genome-scale metabolic model of an organism or community that the file does not name: 8 reactions and 7 genes.
The model file names no subsystems; reactions are grouped by the subsystem or pathway that their identifiers have in BiGG, VMH, KEGG or MetaCyc, so a group may be only a fragment of its pathway.

reaction | equation | compartment | EC | gene rule | PMID
Murein polymerizing transglycosylase | 2 Undecaprenyl-diphospho-N-acetylmuramoyl-N-acetylglucosamine-L-ala-D-glu-meso-2-6-diaminopimeloyl-D-ala-D-ala [cytosol] => 2 H [cytosol] + two-linked-disacharide-pentapeptide-murein-units-uncrosslinked-middle-of-chain [periplasm] + 2 Undecaprenyl-diphosphate [cytosol] | several | - | NGO0099 and (Blank or NGO1603) | -
Murein crosslinking transpeptidase 1A:(A2pm->D-ala) | two-linked-disacharide-pentapeptide-murein-units-uncrosslinked-middle-of-chain => D-Alanine + two-disacharide-linked-murein-units-pentapeptide-crosslinked-tetrapeptide-A2pm-D-ala--middle-of-chain | periplasm | - | NGO1542 or NGO1603 or NGO0099 | -
Murein D,D-carboxypeptidase (murein5px4p) | H2O + two-disacharide-linked-murein-units-pentapeptide-crosslinked-tetrapeptide-A2pm-D-ala--middle-of-chain => D-Alanine + two-disacharide-linked-murein-units-tetrapeptide-corsslinked-tetrapeptide-A2pm-D-ala--middle-of-chain | periplasm | 3.4.16.4 | NGO0327 or NGO0107 or NGO0443 | -
Murein D,D-carboxypeptidase (murein5p5p) | H2O + two-linked-disacharide-pentapeptide-murein-units-uncrosslinked-middle-of-chain => D-Alanine + two-linked-disacharide-pentapeptide-and-tetrapeptide-murein-units-uncrosslinked-middle-of-chain | periplasm | 3.4.16.4 | NGO0327 or NGO0107 or NGO0443 | -
Murein D,D-carboxypeptidase (murein5p4p) | H2O + two-linked-disacharide-pentapeptide-and-tetrapeptide-murein-units-uncrosslinked-middle-of-chain => D-Alanine + two-linked-disacharide-tetrapeptide-murein-units-uncrosslinked-middle-of-chain | periplasm | 3.4.16.4 | NGO0327 or NGO0107 or NGO0443 | -
Murein polymerizing transglycosylase 2 (three linked units) | two-linked-disacharide-pentapeptide-murein-units-uncrosslinked-middle-of-chain [periplasm] + Undecaprenyl-diphospho-N-acetylmuramoyl-N-acetylglucosamine-L-ala-D-glu-meso-2-6-diaminopimeloyl-D-ala-D-ala [cytosol] => H [cytosol] + three-linked-disacharide-pentapeptide-murein-units-uncrosslinked-middle-of-chain [periplasm] + Undecaprenyl-diphosphate [cytosol] | several | - | NGO0099 and (Blank or NGO1603) | -
Murein crosslinking transpeptidase 1A:(A2pm->D-ala) | three-linked-disacharide-pentapeptide-murein-units-uncrosslinked-middle-of-chain => 2 D-Alanine + three-disacharide-linked-murein-units-pentapeptide-crosslinked-tetrapeptide-A2pm-D-ala-tetrapeptide-corsslinked-tetrapeptide-A2pm-D-ala--middle-of-chain | periplasm | - | NGO1542 or NGO1603 or NGO0099 | -
Murein D,D-carboxypeptidase (murein5px4px4p) | H2O + three-disacharide-linked-murein-units-pentapeptide-crosslinked-tetrapeptide-A2pm-D-ala-tetrapeptide-corsslinked-tetrapeptide-A2pm-D-ala--middle-of-chain => D-Alanine + three-disacharide-linked-murein-units-tetrapeptide-crosslinked-tetrapeptide-A2pm-D-ala--tetrapeptide-corsslinked-tetrapeptide-A2pm-D-ala--middle-of-chain | periplasm | 3.4.16.4 | NGO0327 or NGO0107 or NGO0443 | -

Subsystem: Murein Biosynthesis